One subsystem of AGORA2 Staphylococcus epidermidis NIHLM031, a genome-scale metabolic model of Staphylococcus epidermidis NIHLM031, version 2.01: 11 reactions and 13 genes.

1. 3,4-Dihydroxy-2-butanone-4-phosphate synthase, EC 4.1.99.12
   D-ribulose 5-phosphate(2-) => 3,4-dihydroxy-2-butanone 4-phosphate + Formate + H+  (cytosol)
   Genes: 979214.3.69_6.peg

2. riboflavin synthase, EC 2.5.1.9
   4-(1-D-Ribitylamino)-5-aminouracil + 3,4-dihydroxy-2-butanone 4-phosphate => 6,7-Dimethyl-8-(1-D-ribityl)lumazine + 2 H2O + phosphate  (cytosol)
   Genes: 979214.3.68_8.peg

3. riboflavin synthase, EC 2.5.1.9
   2 6,7-Dimethyl-8-(1-D-ribityl)lumazine => 4-(1-D-Ribitylamino)-5-aminouracil + Riboflavin  (cytosol)
   Genes: 979214.3.70_10.peg

4. Riboflavin Kinase, EC 2.7.1.26
   ATP + Riboflavin => ADP + FMN + H+  (cytosol)
   Genes: 979214.3.419_17_19.peg

5. FMN Adenylyltransferase, EC 2.7.7.2
   ATP + FMN + H+ => FAD + Diphosphate  (cytosol)
   Genes: 979214.3.419_17_19.peg

6. diaminohydroxyphosphoribosylaminopryrimidine deaminase (25drapp), EC 3.5.4.26
   2,5-Diamino-6-(ribosylamino)-4-(3H)-pyrimidinone 5-phosphate + H2O + H+ => 5-Amino-6-(5-phosphoribosylamino)uracil + Ammonium  (cytosol)
   Genes: 979214.3.71_2_5.peg

7. 5-amino-6-(5-phosphoribosylamino)uracil reductase, EC 1.1.1.193
   5-Amino-6-(5-phosphoribosylamino)uracil + H+ + NADPH => 5-Amino-6-(5-phosphoribitylamino)uracil + NADP+  (cytosol)
   Genes: 979214.3.71_2_5.peg

8. Ferroxidase, EC 1.16.3.1
   4 Fe2+ + 4 H+ + O2 => 4 Fe3+ + 2 H2O  (cytosol)
   Genes: HMPREF9980_RS01275

9. GTP cyclohydrolase II, EC 3.5.4.25
   GTP + 3 H2O => 2,5-Diamino-6-hydroxy-4-(5-phosphoribosylamino)-pyrimidine + Formate + 2 H+ + Diphosphate  (cytosol)
   Genes: 979214.3.69_6.peg

10. diaminohydroxyphosphoribosylaminopyrimidine deaminase, EC 3.5.4.26
   2,5-Diamino-6-hydroxy-4-(5-phosphoribosylamino)-pyrimidine + H2O + H+ => 5-Amino-6-(5-phosphoribosylamino)uracil + Ammonium  (cytosol)
   Genes: HMPREF9980_RS11470 and HMPREF9980_RS11470

11. GTP diphosphokinase, EC 2.7.6.5
   ATP + GTP => AMP + Guanosine 3-diphosphate 5-triphosphate + H+  (cytosol)
   Genes: HMPREF9980_RS11095 or (WP_002457168.1 or WP_002490638.1 or HMPREF9980_RS02390 or HMPREF9980_RS07235 or WP_002500723.1)

Genes: 979214.3.71_2_5.peg, 979214.3.69_6.peg, HMPREF9980_RS11470, HMPREF9980_RS01275, 979214.3.419_17_19.peg, HMPREF9980_RS11095, WP_002457168.1, WP_002490638.1, HMPREF9980_RS02390, HMPREF9980_RS07235, WP_002500723.1, 979214.3.68_8.peg, 979214.3.70_10.peg

Subsystem: Vitamin B2 metabolism